Cardiolipin Biosynthesis CL(i-13:0/i-13:0/i-16:0/i-18:0) (SMP0057398, PW058319)

Organism: Homo sapiens
Category: Disease

Description
Cardiolipin (CL) is an important component of the inner mitochondrial membrane where it constitutes about 20% of the total lipid composition. It is essential for the optimal function of numerous enzymes that are involved in mitochondrial energy metabolism. (Wikipedia) Cardiolipin biosynthesis occurs mainly in the mitochondria, but there also exists an alternative synthesis route for CDP-diacylglycerol that takes place in the endoplasmic reticulum. This second route may supplement this pathway. All membrane-localized enzymes are coloured dark green in the image. First, dihydroxyacetone phosphate (or glycerone phosphate) from glycolysis is used by the cytosolic enzyme glycerol-3-phosphate dehydrogenase [NAD(+)] to synthesize sn-glycerol 3-phosphate. Second, the mitochondrial outer membrane enzyme glycerol-3-phosphate acyltransferase esterifies an acyl-group to the sn-1 position of sn-glycerol 3-phosphate to form 1-acyl-sn-glycerol 3-phosphate (lysophosphatidic acid or LPA). Third, the enzyme 1-acyl-sn-glycerol-3-phosphate acyltransferase converts LPA into phosphatidic acid (PA or 1,2-diacyl-sn-glycerol 3-phosphate) by esterifying an acyl-group to the sn-2 position of the glycerol backbone. PA is then transferred to the inner mitochondrial membrane to continue cardiolipin synthesis. Fourth, magnesium-dependent phosphatidate cytidylyltransferase catalyzes the conversion of PA into CDP-diacylglycerol. Fifth, CDP-diacylglycerol--glycerol-3-phosphate 3-phosphatidyltransferase synthesizes phosphatidylglycerophosphate (PGP). Sixth, phosphatidylglycerophosphatase and protein-tyrosine phosphatase dephosphorylates PGP to form phosphatidylglycerol (PG). Last, cardiolipin synthase catalyzes the synthesis of cardiolipin by transferring a phosphatidyl group from a second CDP-diacylglycerol to PG. It requires a divalent metal cation cofactor. Newly synthesized cardiolipins undergo remodeling, a process carried out by the enzyme tafazzin. A mutated tafazzin gene disrupts this post-synthetic remodeling and causes Barth syndrome (BTHS), an X-linked human disease (PMID: 16973164). BTHS patients seem to lack acyl specificity and consequently, many potential cardiolipin species can exist (PMID: 16226238).

Proteins
Phosphatidate cytidylyltransferase 2 (CDS2, O95674); Cardiolipin synthase (CRLS1, Q9UJA2); CDP-diacylglycerol--glycerol-3-phosphate 3-phosphatidyltransferase, mitochondrial (PGS1, Q32NB8); Glycerol-3-phosphate acyltransferase 1, mitochondrial (GPAM, Q9HCL2); Glycerol-3-phosphate dehydrogenase [NAD(+)], cytoplasmic (GPD1, P21695); Phosphatidylglycerophosphatase and protein-tyrosine phosphatase 1 (PTPMT1, Q8WUK0); 1-acyl-sn-glycerol-3-phosphate acyltransferase epsilon (AGPAT5, Q9NUQ2)

Metabolites
CDP-DG(i-13:0/i-13:0); CDP-DG(i-16:0/i-18:0); CL(i-13:0/i-13:0/i-16:0/i-18:0); Coenzyme A; Cytidine monophosphate; Cytidine triphosphate; Dihydroxyacetone phosphate; Glycerol 3-phosphate; Hydrogen Ion; Isotridecanoyl-CoA; LPA(i-13:0/0:0); NAD; NADH; PA(i-13:0/i-13:0); PG(i-13:0/i-13:0); PGP(i-13:0/i-13:0); Phosphate; Pyrophosphate; Water

Reactions
1. NADH + Dihydroxyacetone phosphate + Hydrogen Ion => NAD + Glycerol 3-phosphate; enzyme: Glycerol-3-phosphate dehydrogenase [NAD(+)], cytoplasmic (GPD1)
2. Isotridecanoyl-CoA + Glycerol 3-phosphate => Coenzyme A + LPA(i-13:0/0:0); enzyme: Glycerol-3-phosphate acyltransferase 1, mitochondrial (GPAM)
3. LPA(i-13:0/0:0) + Isotridecanoyl-CoA => Coenzyme A + PA(i-13:0/i-13:0); enzyme: 1-acyl-sn-glycerol-3-phosphate acyltransferase epsilon (AGPAT5)
4. Cytidine triphosphate + PA(i-13:0/i-13:0) => CDP-DG(i-13:0/i-13:0) + Pyrophosphate; enzyme: Phosphatidate cytidylyltransferase 2 (CDS2); EC 2.7.7.41
5. CDP-DG(i-13:0/i-13:0) + Glycerol 3-phosphate => Cytidine monophosphate + PGP(i-13:0/i-13:0); enzyme: CDP-diacylglycerol--glycerol-3-phosphate 3-phosphatidyltransferase, mitochondrial (PGS1); EC 2.7.8.5
6. Water + PGP(i-13:0/i-13:0) => Phosphate + PG(i-13:0/i-13:0); enzyme: Phosphatidylglycerophosphatase and protein-tyrosine phosphatase 1 (PTPMT1)
7. CDP-DG(i-16:0/i-18:0) + PG(i-13:0/i-13:0) => Cytidine monophosphate + CL(i-13:0/i-13:0/i-16:0/i-18:0); enzyme: Cardiolipin synthase (CRLS1)

Linked pathways
Glycolysis via Dihydroxyacetone phosphate

References
PMID 16678169, PMID 21173190, PMID 22409430, PMID 18238778, PMID 16460752, PMID 24549054, PMID 7772607, PMID 14702039, PMID 17974005